Cardiolipin Biosynthesis CL(20:2(11Z,14Z)/14:0/18:4(6Z,9Z,12Z,15Z)/18:2(9Z,12Z)) (SMP0671576)

Organism: Rattus norvegicus
Category: Metabolite Pathway / Metabolic
Propagated by homology from SMP0228921

Summary
Cardiolipin (CL) is an important component of the inner mitochondrial membrane where it constitutes about 20% of the total lipid composition. It is essential for the optimal function of numerous enzymes that are involved in mitochondrial energy metabolism (Wikipedia). Cardiolipin biosynthesis occurs mainly in the mitochondria, but there also exists an alternative synthesis route for CDP-diacylglycerol that takes place in the endoplasmic reticulum. This second route may supplement this pathway. All membrane-localized enzymes are coloured dark green in the image. First, dihydroxyacetone phosphate (or glycerone phosphate) from glycolysis is used by the cytosolic enzyme glycerol-3-phosphate dehydrogenase [NAD(+)] to synthesize sn-glycerol 3-phosphate. Second, the mitochondrial outer membrane enzyme glycerol-3-phosphate acyltransferase esterifies an acyl-group to the sn-1 position of sn-glycerol 3-phosphate to form 1-acyl-sn-glycerol 3-phosphate (lysophosphatidic acid or LPA). Third, the enzyme 1-acyl-sn-glycerol-3-phosphate acyltransferase converts LPA into phosphatidic acid (PA or 1,2-diacyl-sn-glycerol 3-phosphate) by esterifying an acyl-group to the sn-2 position of the glycerol backbone. PA is then transferred to the inner mitochondrial membrane to continue cardiolipin synthesis. Fourth, magnesium-dependent phosphatidate cytidylyltransferase catalyzes the conversion of PA into CDP-diacylglycerol. Fifth, CDP-diacylglycerol--glycerol-3-phosphate 3-phosphatidyltransferase synthesizes phosphatidylglycerophosphate (PGP). Sixth, phosphatidylglycerophosphatase and protein-tyrosine phosphatase dephosphorylates PGP to form phosphatidylglycerol (PG). Last, cardiolipin synthase catalyzes the synthesis of cardiolipin by transferring a phosphatidyl group from a second CDP-diacylglycerol to PG. It requires a divalent metal cation cofactor.

References
PMID 15057822, PMID 22673903, PMID 15489334, PMID 15632090